One subsystem of 553184.4 (emmamglass/ProbioticsAndWomensHealth), a genome-scale metabolic model of Lancefieldella rimae ATCC 49626: 7 reactions and 8 genes.
The model file names no subsystems; reactions are grouped by the subsystem or pathway that their identifiers have in BiGG, VMH, KEGG or MetaCyc, so a group may be only a fragment of its pathway.
Identifiers like bpsp:AH67_00815 are KEGG genes, often of other species, which seem to stand in for this genome's matching genes.

1. Undecaprenyl-diphosphate phosphohydrolase, EC 3.6.1.27
   Bactoprenyl diphosphate + H2O => Undecaprenylphosphate + Phosphate + 2 H+  (cytosol)
   Genes: bpsp:AH67_00815 or apv:Apar_0381

2. Udpmurac(Oyl-L-Ala-D-Gamma-Glu-L-Lys-D-Ala-D-Ala):Undecaprenyl-Phosphate Phospho-N-Acetylmuramoyl-Pentapeptide-Transferase, EC 2.7.8.13
   UDPMurAc(oyl-L-Ala-D-gamma-Glu-L-Lys-D-Ala-D-Ala) + Undecaprenylphosphate <=> MurAc(oyl-L-Ala-D-gamma-Glu-L-Lys-D-Ala-D-Ala)-diphospho- undecaprenol + UMP  (cytosol)
   Genes: apv:Apar_0482

3. Udp-N-Acetylmuramoyl-L-Alanyl-Gamma-D-Glutamyl-Meso-2,6-Diaminopimeloyl-D-Alanyl-D-Alanine:Undecaprenyl-Phosphate Phospho-N-Acetylmuramoyl-Pentapeptide-Transferase, EC 2.7.8.13
   UDP-N-acetylmuramoyl-L-alanyl-D-glutamyl-6-carboxy-L-lysyl-D-alanyl- D-alanine + Undecaprenylphosphate <=> Undecaprenyl-diphospho-N-acetylmuramoyl-L-alanyl-D-glutamyl-meso-2-6-diaminopimeloyl-D-alanyl-D-alanine + UMP  (cytosol)
   Genes: apv:Apar_0482

4. Udp-N-Acetyl-D-Glucosamine:Undecaprenyl-Diphospho-N-Acetylmuramoyl-L-Alanyl-Gamma-D-Glutamyl-Meso-2,6-Diaminopimeloyl-D-Alanyl-D-Alanine 4-Beta-N-Acetylglucosaminlytransferase, EC 2.4.1.227
   Undecaprenyl-diphospho-N-acetylmuramoyl-L-alanyl-D-glutamyl-meso-2-6-diaminopimeloyl-D-alanyl-D-alanine + UDP-N-acetylglucosamine <=> Undecaprenyl-diphospho-N-acetylmuramoyl--N-acetylglucosamine-L-ala-D-glu-meso-2-6-diaminopimeloyl-D-ala-D-ala + UDP  (cytosol)
   Genes: lxy:O159_16300 or apv:Apar_0485

5. Udp-N-Acetyl-D-Glucosamine:N-Acetyl-Alpha-D-Muramyl(Oyl-L-Ala-Gamma-D-Glu-L-Lys-D-Ala-D-Ala)-Diphosphoundecaprenol 4-Beta-N-Acetylglucosaminlytransferase, EC 2.4.1.227
   UDP-N-acetylglucosamine + MurAc(oyl-L-Ala-D-gamma-Glu-L-Lys-D-Ala-D-Ala)-diphospho- undecaprenol <=> Undecaprenyl-diphospho-N-acetylmuramoyl-(N-acetylglucosamine)-L-alanyl-gamma-D-glutamyl-L-lysyl-D-alanyl-D-alanine + UDP  (cytosol)
   Genes: lxy:O159_16300 or apv:Apar_0485

6. Udp-N-Acetylmuramoyl-L-Alanyl-D-Glutamate:L-Lysine Gamma-Ligase (Adp-Forming), EC 6.3.2.7
   UDP-N-acetylmuramoyl-L-alanyl-D-glutamate + ATP + L-Lysine => UDP-N-acetylmuramoyl-L-alanyl-D-glutamyl-L-lysine + ADP + Phosphate + H+  (cytosol)
   Genes: olo:ADJ70_02405

7. Udp-N-Acetylmuramoyl-L-Alanyl-D-Glutamyl-L-Lysine:Alanyl-D-Alanine Ligase (Adp-Forming), EC 6.3.2.10
   ATP + Ala-Ala + UDP-N-acetylmuramoyl-L-alanyl-D-glutamyl-L-lysine <=> UDP-N-acetylmuramoyl-L-alanyl-D-glutamyl-L-lysyl-D-alanyl-D-alanine + ADP + Phosphate + H+  (cytosol)
   Genes: apv:Apar_0481 or slac:SKTS_14590

Genes: bpsp:AH67_00815, apv:Apar_0381, apv:Apar_0482, olo:ADJ70_02405, lxy:O159_16300, apv:Apar_0485, apv:Apar_0481, slac:SKTS_14590

Subsystem: Peptidoglycan biosynthesis